# Cardiolipin Biosynthesis CL(16:0/20:2(11Z,14Z)/18:2(9Z,12Z)/18:4(6Z,9Z,12Z,15Z)) (SMP0207064)

Organism: Homo sapiens
Category: Metabolite Pathway / Metabolic

## Description
Cardiolipin (CL) is an important component of the inner mitochondrial membrane where it constitutes about 20% of the total lipid composition. It is essential for the optimal function of numerous enzymes that are involved in mitochondrial energy metabolism (Wikipedia). Cardiolipin biosynthesis occurs mainly in the mitochondria, but there also exists an alternative synthesis route for CDP-diacylglycerol that takes place in the endoplasmic reticulum. This second route may supplement this pathway. All membrane-localized enzymes are coloured dark green in the image. First, dihydroxyacetone phosphate (or glycerone phosphate) from glycolysis is used by the cytosolic enzyme glycerol-3-phosphate dehydrogenase [NAD(+)] to synthesize sn-glycerol 3-phosphate. Second, the mitochondrial outer membrane enzyme glycerol-3-phosphate acyltransferase esterifies an acyl-group to the sn-1 position of sn-glycerol 3-phosphate to form 1-acyl-sn-glycerol 3-phosphate (lysophosphatidic acid or LPA). Third, the enzyme 1-acyl-sn-glycerol-3-phosphate acyltransferase converts LPA into phosphatidic acid (PA or 1,2-diacyl-sn-glycerol 3-phosphate) by esterifying an acyl-group to the sn-2 position of the glycerol backbone. PA is then transferred to the inner mitochondrial membrane to continue cardiolipin synthesis. Fourth, magnesium-dependent phosphatidate cytidylyltransferase catalyzes the conversion of PA into CDP-diacylglycerol. Fifth, CDP-diacylglycerol--glycerol-3-phosphate 3-phosphatidyltransferase synthesizes phosphatidylglycerophosphate (PGP). Sixth, phosphatidylglycerophosphatase and protein-tyrosine phosphatase dephosphorylates PGP to form phosphatidylglycerol (PG). Last, cardiolipin synthase catalyzes the synthesis of cardiolipin by transferring a phosphatidyl group from a second CDP-diacylglycerol to PG. It requires a divalent metal cation cofactor.

## Reactions among these elements
1. Dihydroxyacetone phosphate + NADH => Glycerol 3-phosphate + NAD; enzyme: Glycerol-3-phosphate dehydrogenase [NAD(+)], cytoplasmic (GPD1)
2. LysoPA(16:0/0:0) + Eicosadienoyl-CoA => Coenzyme A + PA(16:0/20:2(11Z,14Z)); enzyme: 1-Acyl-sn-glycerol-3-phosphate acyltransferase epsilon

## Proteins
Glycerol-3-phosphate dehydrogenase [NAD(+)], cytoplasmic (GPD1, P21695); 1-Acyl-sn-glycerol-3-phosphate acyltransferase epsilon (AGPAT5, Q9NUQ2); Phosphatidate cytidylyltransferase 2 (CDS2, O95674); CDP-diacylglycerol--glycerol-3-phosphate 3-phosphatidyltransferase, mitochondrial (PGS1, Q32NB8); Phosphatidylglycerophosphatase and protein-tyrosine phosphatase 1 (PTPMT1, Q8WUK0); Cardiolipin synthase (CRLS1, Q9UJA2); Glycerol-3-phosphate acyltransferase

## Genes in the diagram
GPAM

## Metabolites
Coenzyme A; Cytidine monophosphate; Cytidine triphosphate; Dihydroxyacetone phosphate; Eicosadienoyl-CoA; Glycerol 3-phosphate; Hydrogen Ion; LysoPA(16:0/0:0); NAD; NADH; PA(16:0/20:2(11Z,14Z)); PG(16:0/16:0); Phosphate; Pyrophosphate; Water

## References
PMID 16678169, PMID 21173190, PMID 22409430, PMID 16460752, PMID 24549054, PMID 7772607, PMID 14702039, PMID 17974005